AGORA2 Escherichia coli IAI1: Peptide metabolism
Organism: Escherichia coli IAI1
18 reactions and 10 genes.

1. Hydrolysis of L-alanyl-L-aspartate, EC 3.4.11.23
   L-alanyl-L-aspartate + H2O <=> L-alanine + L-aspartate  (cytosol)
   Genes: (ECIAI1_RS00845 or WP_001018194.1) or ECIAI1_RS22340 or ECIAI1_RS12335 or ECIAI1_RS04965 or ECIAI1_RS01355 or ECIAI1_RS04430 or (ECIAI1_RS12990 or WP_000133582.1) or (ECIAI1_RS04430 or ECIAI1_RS22615)

2. Hydrolysis of L-alanyl-L-glutamine, EC 3.4.11.23
   L-alanyl-L-glutamine + H2O <=> L-alanine + L-glutamine  (cytosol)
   Genes: (ECIAI1_RS00845 or WP_001018194.1) or ECIAI1_RS22340 or ECIAI1_RS12335 or ECIAI1_RS04965 or ECIAI1_RS01355 or ECIAI1_RS04430 or (ECIAI1_RS12990 or WP_000133582.1) or (ECIAI1_RS04430 or ECIAI1_RS22615)

3. Hydrolysis of L-alanyl-L-glutamate, EC 3.4.11.23
   L-alanyl-L-glutamate + H2O <=> L-alanine + L-glutamate  (cytosol)
   Genes: (WP_001018194.1 or ECIAI1_RS00845) or ECIAI1_RS22340 or ECIAI1_RS12335 or ECIAI1_RS04965 or ECIAI1_RS01355 or ECIAI1_RS04430 or (WP_000133582.1 or ECIAI1_RS12990) or (ECIAI1_RS22615 or ECIAI1_RS04430)

4. Hydrolysis of L-alanylglycine, EC 3.4.11.23
   L-alanylglycine + H2O <=> L-alanine + Glycine  (cytosol)
   Genes: (WP_001018194.1 or ECIAI1_RS00845) or ECIAI1_RS22340 or ECIAI1_RS12335 or ECIAI1_RS04965 or ECIAI1_RS01355 or ECIAI1_RS04430 or (ECIAI1_RS12990 or WP_000133582.1) or (ECIAI1_RS04430 or ECIAI1_RS22615)

5. Hydrolysis of L-alanyl-L-histidine, EC 3.4.11.23
   L-alanyl-L-histidine + H2O <=> L-alanine + L-histidine  (cytosol)
   Genes: (ECIAI1_RS00845 or WP_001018194.1) or ECIAI1_RS22340 or ECIAI1_RS12335 or ECIAI1_RS04965 or ECIAI1_RS01355 or ECIAI1_RS04430 or (WP_000133582.1 or ECIAI1_RS12990) or (ECIAI1_RS22615 or ECIAI1_RS04430)

6. Hydrolysis of L-alanyl-L-leucine, EC 3.4.11.23
   L-alanyl-L-leucine + H2O <=> L-alanine + L-leucine  (cytosol)
   Genes: (WP_001018194.1 or ECIAI1_RS00845) or ECIAI1_RS22340 or ECIAI1_RS12335 or ECIAI1_RS04965 or ECIAI1_RS01355 or ECIAI1_RS04430 or (ECIAI1_RS12990 or WP_000133582.1) or (ECIAI1_RS04430 or ECIAI1_RS22615)

7. Hydrolysis of L-alanyl-L-threonine, EC 3.4.11.23
   L-alanyl-L-threonine + H2O <=> L-alanine + L-threonine  (cytosol)
   Genes: (ECIAI1_RS00845 or WP_001018194.1) or ECIAI1_RS22340 or ECIAI1_RS12335 or ECIAI1_RS04965 or ECIAI1_RS01355 or ECIAI1_RS04430 or (WP_000133582.1 or ECIAI1_RS12990) or (ECIAI1_RS04430 or ECIAI1_RS22615)

8. Hydrolysis of L-methionyl-L-alanine, EC 3.4.11.23
   H2O + L-methionyl-L-alanine <=> L-alanine + L-methionine  (cytosol)
   Genes: (WP_001018194.1 or ECIAI1_RS00845) or ECIAI1_RS22340 or ECIAI1_RS12335 or ECIAI1_RS04965 or ECIAI1_RS01355 or ECIAI1_RS04430 or (ECIAI1_RS12990 or WP_000133582.1) or (ECIAI1_RS22615 or ECIAI1_RS04430)

9. Hydrolysis of Glycyl-L-methionine, EC 3.4.11.23
   Glycyl-L-methionine + H2O <=> Glycine + L-methionine  (cytosol)
   Genes: (ECIAI1_RS00845 or WP_001018194.1) or ECIAI1_RS22340 or ECIAI1_RS12335 or ECIAI1_RS04965 or ECIAI1_RS01355 or ECIAI1_RS04430 or (WP_000133582.1 or ECIAI1_RS12990) or (ECIAI1_RS04430 or ECIAI1_RS22615)

10. Hydrolysis of Glycyl-L-asparagine, EC 3.4.11.23
   Glycyl-L-asparagine + H2O <=> L-asparagine + Glycine  (cytosol)
   Genes: (WP_001018194.1 or ECIAI1_RS00845) or ECIAI1_RS22340 or ECIAI1_RS12335 or ECIAI1_RS04965 or ECIAI1_RS01355 or ECIAI1_RS04430 or (WP_000133582.1 or ECIAI1_RS12990) or (ECIAI1_RS22615 or ECIAI1_RS04430)

11. Hydrolysis of Glycyl-L-aspartate, EC 3.4.11.23
   Glycyl-L-aspartate + H2O <=> L-aspartate + Glycine  (cytosol)
   Genes: (ECIAI1_RS00845 or WP_001018194.1) or ECIAI1_RS22340 or ECIAI1_RS12335 or ECIAI1_RS04965 or ECIAI1_RS01355 or ECIAI1_RS04430 or (WP_000133582.1 or ECIAI1_RS12990) or (ECIAI1_RS22615 or ECIAI1_RS04430)

12. Hydrolysis of Glycyl-L-glutamine, EC 3.4.11.23
   Glycyl-L-glutamine + H2O <=> L-glutamine + Glycine  (cytosol)
   Genes: (ECIAI1_RS00845 or WP_001018194.1) or ECIAI1_RS22340 or ECIAI1_RS12335 or ECIAI1_RS04965 or ECIAI1_RS01355 or ECIAI1_RS04430 or (ECIAI1_RS12990 or WP_000133582.1) or (ECIAI1_RS22615 or ECIAI1_RS04430)

13. Hydrolysis of Glycyl-L-glutamate, EC 3.4.11.23
   Glycyl-L-glutamate + H2O <=> L-glutamate + Glycine  (cytosol)
   Genes: (ECIAI1_RS00845 or WP_001018194.1) or ECIAI1_RS22340 or ECIAI1_RS12335 or ECIAI1_RS04965 or ECIAI1_RS01355 or ECIAI1_RS04430 or (ECIAI1_RS12990 or WP_000133582.1) or (ECIAI1_RS22615 or ECIAI1_RS04430)

14. Hydrolysis of Glycylleucine, EC 3.4.11.2
   Glycylleucine + H2O <=> Glycine + L-leucine  (cytosol)
   Genes: (ECIAI1_RS00845 or WP_001018194.1) or ECIAI1_RS22340 or ECIAI1_RS12335 or ECIAI1_RS04965 or ECIAI1_RS01355 or ECIAI1_RS04430 or (ECIAI1_RS12990 or WP_000133582.1) or (ECIAI1_RS22615 or ECIAI1_RS04430)

15. Hydrolysis of Glycylphenylalanine, EC 3.4.11.2
   Glycylphenylalanine + H2O <=> Glycine + L-phenylalanine  (cytosol)
   Genes: (ECIAI1_RS00845 or WP_001018194.1) or ECIAI1_RS22340 or ECIAI1_RS12335 or ECIAI1_RS04965 or ECIAI1_RS01355 or ECIAI1_RS04430 or (ECIAI1_RS12990 or WP_000133582.1) or (ECIAI1_RS22615 or ECIAI1_RS04430)

16. Hydrolysis of Prolylglycine, EC 3.4.13.18
   Glycylproline + H2O <=> Glycine + L-proline  (cytosol)
   Genes: (ECIAI1_RS00845 or WP_001018194.1) or ECIAI1_RS22340 or ECIAI1_RS12335 or ECIAI1_RS04965 or ECIAI1_RS01355 or ECIAI1_RS04430 or (WP_000133582.1 or ECIAI1_RS12990) or (ECIAI1_RS04430 or ECIAI1_RS22615)

17. Hydrolysis of Glycyl-L-tyrosine, EC 3.4.11.23
   Glycyl-L-tyrosine + H2O <=> Glycine + L-tyrosine  (cytosol)
   Genes: (WP_001018194.1 or ECIAI1_RS00845) or ECIAI1_RS22340 or ECIAI1_RS12335 or ECIAI1_RS04965 or ECIAI1_RS01355 or ECIAI1_RS04430 or (WP_000133582.1 or ECIAI1_RS12990) or (ECIAI1_RS22615 or ECIAI1_RS04430)

18. Gly-Cys aminopeptidase
   Gly-Cys + H2O => L-cysteine + Glycine  (cytosol)
   Genes: (WP_001018194.1 or ECIAI1_RS00845) or ECIAI1_RS22340 or ECIAI1_RS12335 or ECIAI1_RS04965 or ECIAI1_RS01355 or ECIAI1_RS04430 or (ECIAI1_RS12990 or WP_000133582.1) or (ECIAI1_RS22615 or ECIAI1_RS04430)

Genes: ECIAI1_RS00845, WP_001018194.1, ECIAI1_RS22340, ECIAI1_RS12335, ECIAI1_RS04965, ECIAI1_RS01355, ECIAI1_RS04430, ECIAI1_RS12990, WP_000133582.1, ECIAI1_RS22615